Path2Models BMID000000140843: beta-Alanine metabolism
Organism: Staphylococcus aureus (strain JH1)
6 reactions and 6 genes.
The model assigns no subsystems; reactions are grouped by the KEGG pathway of their KEGG reaction, so a group may be only a fragment of its pathway. Arrows are two-way because the pipeline did not curate directions.

- H2O + 4-ammoniobutanal + NAD(+) ⇌ 2 H(+) + NADH(2-) + 4-aminobutanoate in the intracellular. 4-aminobutanal:NAD+ 1-oxidoreductase (EC 1.2.1.-, 1.2.1.19, 1.2.1.3), encoded by SaurJH1_0158 or SaurJH1_2010 or SaurJH1_2196.
- H2O + 3-ammoniopropanal + NAD(+) ⇌ 2 H(+) + NADH(2-) + beta-alanine zwitterion in the intracellular. 3-aminopropanal:NAD+ oxidoreductase (EC 1.2.1.-, 1.2.1.19, 1.2.1.3, 1.2.1.5, 1.2.1.8), encoded by SaurJH1_0158 or SaurJH1_2010 or SaurJH1_2196.
- 3-oxopropanoate + L-glutamate ⇌ beta-alanine zwitterion + 2-oxoglutarate in the intracellular. beta-alanine:2-oxoglutarate aminotransferase (EC 2.6.1.19, 2.6.1.55), encoded by SaurJH1_2680.
- H(+) + diphosphate(3-) + AMP + (R)-pantothenate ⇌ beta-alanine zwitterion + ATP + (R)-pantoate in the intracellular. (R)-Pantoate:beta-alanine ligase (AMP-forming) (EC 6.3.2.1), encoded by SaurJH1_2674.
- H(+) + L-aspartate(1-) ⇌ CO(2) + beta-alanine zwitterion in the intracellular. L-aspartate 1-carboxy-lyase (beta-alanine-forming) (EC 4.1.1.11, 4.1.1.15), encoded by SaurJH1_2673.
- 3-oxopropanoate + L-alanine zwitterion ⇌ beta-alanine zwitterion + pyruvate in the intracellular. L-Alanine:3-oxopropanoate aminotransferase (EC 2.6.1.18), encoded by SaurJH1_2680.

Genes: SaurJH1_0158, SaurJH1_2010, SaurJH1_2196, SaurJH1_2680, SaurJH1_2674, SaurJH1_2673